Metabolic pathways - Acidiferrobacter thiooxydans (part 3 of 6)
KEGG pathway aty01100
Organism: Acidiferrobacter thiooxydans (Prokaryotes > Bacteria > other Gammaproteobacteria > Acidiferrobacter)
Derived from the reference map by orthology, which does not show that the pathway is active here.
Only part of this genome's gene assignments is listed here.

## Fatty acid biosynthesis, initiation (module M00082, complete in this genome)
Step 1: Acetyl-CoA <=> Malonyl-CoA. ATP + Acetyl-CoA + HCO3- <=> ADP + Orthophosphate + Malonyl-CoA (R00742, EC 6.4.1.2). Catalysed by acetyl-CoA carboxylase, biotin carboxylase subunit: accC (A9R16_000460); acetyl-CoA carboxylase carboxyl transferase subunit alpha: A9R16_006015; acetyl-CoA carboxylase carboxyl transferase subunit beta: accD (A9R16_004140); acetyl-CoA carboxylase biotin carboxyl carrier protein: accB (A9R16_000465).
Step 2: Malonyl-CoA <=> Malonyl-[acyl-carrier protein]. Malonyl-CoA + Acyl-carrier protein <=> CoA + Malonyl-[acyl-carrier protein] (R01626, EC 2.3.1.39). Catalysed by [acyl-carrier-protein] S-malonyltransferase: fabD (A9R16_008975).
Step 3: From the substrate of step 1: Acetyl-CoA <=> Acetyl-[acyl-carrier protein]. Reaction R01624.
Step 4: Acetyl-[acyl-carrier protein] + Malonyl-[acyl-carrier protein] <=> Acetoacetyl-[acp]. Reaction R04355 (A9R16_007160, fabF), as in step 1 of module M00083.
* Alternative to steps 3-4: Acetyl-CoA + Malonyl-[acyl-carrier protein] <=> Acetoacetyl-[acp]. Acetyl-CoA + Malonyl-[acyl-carrier protein] <=> Acetoacetyl-[acp] + CoA + CO2 (R10707, EC 2.3.1.180). Catalysed by 3-oxoacyl-[acyl-carrier-protein] synthase III: A9R16_008665, A9R16_008980.

## dTDP-L-Rha biosynthesis, Glc-1P => dTDP-L-Rha (module M00793, complete in this genome)
Step 1: D-Glucose 1-phosphate <=> dTDP-glucose. dTTP + D-Glucose 1-phosphate <=> Diphosphate + dTDP-glucose (R02328, EC 2.7.7.24). Catalysed by glucose-1-phosphate thymidylyltransferase: rfbA (A9R16_006310).
Step 2: dTDP-glucose <=> dTDP-4-oxo-6-deoxy-D-glucose. dTDP-glucose <=> dTDP-4-oxo-6-deoxy-D-glucose + H2O (R06513, EC 4.2.1.46). Catalysed by dTDP-glucose 4,6-dehydratase: rfbB (A9R16_006305).
Step 3: dTDP-4-oxo-6-deoxy-D-glucose <=> dTDP-4-dehydro-beta-L-rhamnose (R06514, EC 5.1.3.13). Catalysed by dTDP-4-dehydrorhamnose 3,5-epimerase: rfbC (A9R16_006315).
Step 4: dTDP-4-dehydro-beta-L-rhamnose <=> dTDP-L-rhamnose. dTDP-L-rhamnose + NADP+ <=> dTDP-4-dehydro-beta-L-rhamnose + NADPH + H+ (R02777, EC 1.1.1.133). Catalysed by dTDP-4-dehydrorhamnose reductase: rfbD (A9R16_005490).

## Lipoic acid biosynthesis, plants and bacteria, octanoyl-ACP => dihydrolipoyl-E2/H (module M00881, complete in this genome)
Step 1: Octanoyl-[acp] <=> [Lipoyl-carrier protein E2]-N6-octanoyl-L-lysine. Octanoyl-[acp] + Lipoyl-carrier protein E2 <=> [Lipoyl-carrier protein E2]-N6-octanoyl-L-lysine + Acyl-carrier protein (R12427, EC 2.3.1.181). Catalysed by lipoyl(octanoyl) transferase: lipB (A9R16_001210).
Step 2: [Lipoyl-carrier protein E2]-N6-octanoyl-L-lysine <=> Enzyme N6-(dihydrolipoyl)lysine. [Lipoyl-carrier protein E2]-N6-octanoyl-L-lysine + [Fe-S] cluster scaffold protein carrying a [4Fe-4S]2+ cluster + 2 S-Adenosyl-L-methionine + 2 Reduced [2Fe-2S] ferredoxin + 8 H+ <=> Enzyme N6-(dihydrolipoyl)lysine + [Fe-S] cluster scaffold protein + 2 Hydrogen sulfide + 4 Fe2+ + 2 L-Methionine + 2 5'-Deoxyadenosine + 2 Oxidized [2Fe-2S] ferredoxin (R12423, EC 2.8.1.8). Catalysed by lipoyl synthase: lipA (A9R16_001205).
Step 3: From the substrate of step 1: Octanoyl-[acp] <=> [Glycine cleavage system H]-N6-octanoyl-L-lysine. Octanoyl-[acp] + Glycine cleavage system H <=> [Glycine cleavage system H]-N6-octanoyl-L-lysine + Acyl-carrier protein (R12428, EC 2.3.1.181). Catalysed by lipoyl(octanoyl) transferase: lipB.
Step 4: [Glycine cleavage system H]-N6-octanoyl-L-lysine <=> Dihydrolipoylprotein. [Glycine cleavage system H]-N6-octanoyl-L-lysine + [Fe-S] cluster scaffold protein carrying a [4Fe-4S]2+ cluster + 2 S-Adenosyl-L-methionine + 2 Reduced [2Fe-2S] ferredoxin + 8 H+ <=> Dihydrolipoylprotein + [Fe-S] cluster scaffold protein + 2 Hydrogen sulfide + 4 Fe2+ + 2 L-Methionine + 2 5'-Deoxyadenosine + 2 Oxidized [2Fe-2S] ferredoxin (R12424, EC 2.8.1.8). Catalysed by lipoyl synthase: lipA.

## UDP-MurNAc biosynthesis, anhMurNAc => UDP-MurNAc (module M00996, complete in this genome)
Step 1: 1,6-Anhydro-N-acetyl-beta-muramate <=> N-Acetylmuramic acid 6-phosphate. ATP + 1,6-Anhydro-N-acetyl-beta-muramate + H2O <=> ADP + N-Acetylmuramic acid 6-phosphate (R12755, EC 2.7.1.170). Catalysed by anhydro-N-acetylmuramic acid kinase: A9R16_002595.
Step 2: N-Acetylmuramic acid 6-phosphate <=> N-Acetylmuramate. N-Acetylmuramic acid 6-phosphate + H2O <=> N-Acetylmuramate + Orthophosphate (R11785, EC 3.1.3.105). Catalysed by N-acetyl-D-muramate 6-phosphate phosphatase: A9R16_011780.
Step 3: N-Acetylmuramate <=> N-Acetylmuramic acid alpha-1-phosphate. N-Acetylmuramate + ATP <=> N-Acetylmuramic acid alpha-1-phosphate + ADP (R11024, EC 2.7.1.221). Catalysed by N-acetylmuramate 1-kinase: A9R16_000960.
Step 4: N-Acetylmuramic acid alpha-1-phosphate <=> UDP-N-acetylmuramate. N-Acetylmuramic acid alpha-1-phosphate + UTP <=> UDP-N-acetylmuramate + Diphosphate (R11025, EC 2.7.7.99). Catalysed by N-acetyl-alpha-D-muramate 1-phosphate uridylyltransferase: A9R16_000955.

## Proline biosynthesis, glutamate => proline (module M00015, complete in this genome)
Step 1: L-Glutamate <=> L-Glutamyl 5-phosphate. ATP + L-Glutamate <=> ADP + L-Glutamyl 5-phosphate (R00239, EC 2.7.2.11). Catalysed by glutamate 5-kinase: proB (A9R16_011325).
Step 2: L-Glutamyl 5-phosphate <=> L-Glutamate 5-semialdehyde. L-Glutamate 5-semialdehyde + Orthophosphate + NADP+ <=> L-Glutamyl 5-phosphate + NADPH + H+ (R03313, EC 1.2.1.41). Catalysed by glutamate-5-semialdehyde dehydrogenase: A9R16_013445.
Step 3: L-Glutamate 5-semialdehyde <=> (S)-1-Pyrroline-5-carboxylate. L-Glutamate 5-semialdehyde <=> (S)-1-Pyrroline-5-carboxylate + H2O (R03314). Non-enzymatic.
Step 4: (S)-1-Pyrroline-5-carboxylate <=> L-Proline. L-Proline + NADP+ <=> (S)-1-Pyrroline-5-carboxylate + NADPH + H+ (R01251, EC 1.5.1.2). Catalysed by pyrroline-5-carboxylate reductase: proC (A9R16_013490).

## UDP-Glc biosynthesis, Glc => UDP-Glc (module M00549, complete in this genome)
Step 1: alpha-D-Glucose <=> alpha-D-Glucose 6-phosphate. Reaction R01786 (glk), as in step 1 of module M00001.
Step 2: alpha-D-Glucose 6-phosphate <=> D-Glucose 1-phosphate. D-Glucose 1-phosphate <=> alpha-D-Glucose 6-phosphate (R00959, EC 5.4.2.2). Catalysed by phosphomannomutase / phosphoglucomutase: A9R16_012460.
Step 3: D-Glucose 1-phosphate <=> UDP-glucose. UTP + D-Glucose 1-phosphate <=> Diphosphate + UDP-glucose (R00289, EC 2.7.7.9). Catalysed by UTP--glucose-1-phosphate uridylyltransferase: galU (A9R16_004845).

## Phosphatidylcholine (PC) biosynthesis, PE => PC (module M00091, complete in this genome)
Step 1: Phosphatidylethanolamine <=> Phosphatidyl-N-methylethanolamine. S-Adenosyl-L-methionine + Phosphatidylethanolamine <=> S-Adenosyl-L-homocysteine + Phosphatidyl-N-methylethanolamine (R02056, EC 2.1.1.17). Catalysed by phosphatidylethanolamine/phosphatidyl-N-methylethanolamine N-methyltransferase: A9R16_001145.
Step 2: Phosphatidyl-N-methylethanolamine <=> Phosphatidyl-N-dimethylethanolamine. S-Adenosyl-L-methionine + Phosphatidyl-N-methylethanolamine <=> S-Adenosyl-L-homocysteine + Phosphatidyl-N-dimethylethanolamine (R03424, EC 2.1.1.71). Catalysed by phosphatidylethanolamine/phosphatidyl-N-methylethanolamine N-methyltransferase: A9R16_001145.
Step 3: Phosphatidyl-N-dimethylethanolamine <=> Phosphatidylcholine. S-Adenosyl-L-methionine + Phosphatidyl-N-dimethylethanolamine <=> S-Adenosyl-L-homocysteine + Phosphatidylcholine (R01320, EC 2.1.1.71). Catalysed by phosphatidylethanolamine/phosphatidyl-N-methylethanolamine N-methyltransferase: A9R16_001145.

## Phosphatidylethanolamine (PE) biosynthesis, PA => PS => PE (module M00093, complete in this genome)
Step 1: Phosphatidate <=> CDP-diacylglycerol. CTP + Phosphatidate <=> Diphosphate + CDP-diacylglycerol (R01799, EC 2.7.7.41). Catalysed by phosphatidate cytidylyltransferase: A9R16_005965.
Step 2: CDP-diacylglycerol <=> Phosphatidylserine. CDP-diacylglycerol + L-Serine <=> CMP + Phosphatidylserine (R01800, EC 2.7.8.8). Catalysed by CDP-diacylglycerol---serine O-phosphatidyltransferase: pssA (A9R16_004215).
Step 3: Phosphatidylserine <=> Phosphatidylethanolamine. Phosphatidylserine <=> Phosphatidylethanolamine + CO2 (R02055, EC 4.1.1.65). Catalysed by phosphatidylserine decarboxylase: A9R16_004210.

## Arginine biosynthesis, ornithine => arginine (module M00844, complete in this genome)
Step 1: Carbamoyl phosphate + L-Ornithine <=> L-Citrulline. Carbamoyl phosphate + L-Ornithine <=> Orthophosphate + L-Citrulline (R01398, EC 2.1.3.3). Catalysed by ornithine carbamoyltransferase: argF (A9R16_012640).
Step 2: L-Citrulline + L-Aspartate <=> N-(L-Arginino)succinate. ATP + L-Citrulline + L-Aspartate <=> AMP + Diphosphate + N-(L-Arginino)succinate (R01954, EC 6.3.4.5). Catalysed by argininosuccinate synthase: A9R16_012610.
Step 3: N-(L-Arginino)succinate <=> L-Arginine + Fumarate. N-(L-Arginino)succinate <=> Fumarate + L-Arginine (R01086, EC 4.3.2.1). Catalysed by argininosuccinate lyase: argH (A9R16_001825).

## GDP-Man biosynthesis, Fru-6P => GDP-Man (module M01000, complete in this genome)
Step 1: D-Fructose 6-phosphate <=> D-Mannose 6-phosphate. D-Mannose 6-phosphate <=> D-Fructose 6-phosphate (R00772, EC 5.3.1.8). Catalysed by mannose-1-phosphate guanylyltransferase / mannose-6-phosphate isomerase: A9R16_004780.
Step 2: D-Mannose 6-phosphate <=> D-Mannose 1-phosphate (R01818, EC 5.4.2.8). Catalysed by phosphomannomutase / phosphoglucomutase: A9R16_012460.
Step 3: D-Mannose 1-phosphate <=> GDP-mannose. GTP + D-Mannose 1-phosphate <=> Diphosphate + GDP-mannose (R00885, EC 2.7.7.13). Catalysed by mannose-1-phosphate guanylyltransferase / mannose-6-phosphate isomerase: A9R16_004780.

## Glutathione biosynthesis, glutamate => glutathione (module M00118, complete in this genome)
Step 1: L-Glutamate <=> gamma-L-Glutamyl-L-cysteine. ATP + L-Glutamate + L-Cysteine <=> ADP + Orthophosphate + gamma-L-Glutamyl-L-cysteine (R00894, EC 6.3.2.2). Catalysed by glutamate---cysteine ligase: gshA (A9R16_002360).
Step 2: gamma-L-Glutamyl-L-cysteine <=> Glutathione. ATP + gamma-L-Glutamyl-L-cysteine + Glycine <=> ADP + Orthophosphate + Glutathione (R00497, EC 6.3.2.3). Catalysed by glutathione synthase: gshB (A9R16_002355).

## Assimilatory nitrate reduction, nitrate => ammonia (module M00531, complete in this genome)
Step 1: Nitrate <=> Nitrite. Reaction R00791 or R00794 or R00796 or R00798.
Step 2: Nitrite <=> Ammonia. Ammonia + 3 NAD+ + 2 H2O <=> Nitrite + 3 NADH + 3 H+ (R00787, EC 1.7.1.4). Catalysed by nitrite reductase [NAD(P)H] small subunit: nirD (A9R16_010590); nitrite reductase [NAD(P)H] large subunit: nirB (A9R16_010585). Alternatively: Ammonia + 3 NADP+ + 2 H2O <=> Nitrite + 3 NADPH + 3 H+ (R00789, EC 1.7.1.4). Catalysed by nitrite reductase [NAD(P)H] small subunit: nirD; nitrite reductase [NAD(P)H] large subunit: nirB.

## Phosphate acetyltransferase-acetate kinase pathway, acetyl-CoA => acetate (module M00579, complete in this genome)
Step 1: Acetyl-CoA <=> Acetyl phosphate. Acetyl-CoA + Orthophosphate <=> CoA + Acetyl phosphate (R00230, EC 2.3.1.8). Catalysed by phosphate acetyltransferase: A9R16_007275.
Step 2: Acetyl phosphate <=> Acetate. ATP + Acetate <=> ADP + Acetyl phosphate (R00315, EC 2.7.2.1). Catalysed by acetate kinase: A9R16_003625.

## UDP-GlcA/GalA biosynthesis, UDP-Glc => UDP-GlcA => UDP-GalA (module M00999, complete in this genome)
Step 1: UDP-glucose <=> UDP-glucuronate. UDP-glucose + H2O + 2 NAD+ <=> UDP-glucuronate + 2 NADH + 2 H+ (R00286, EC 1.1.1.22). Catalysed by UDPglucose 6-dehydrogenase: A9R16_000935.
Step 2: UDP-glucuronate <=> UDP-D-galacturonate (R01385, EC 5.1.3.6). Catalysed by UDP-glucuronate 4-epimerase: A9R16_005055.

## Citrate cycle (TCA cycle, Krebs cycle) (module M00009, partly present)
Step 1: Acetyl-CoA + Oxaloacetate <=> Citrate. Reaction R00351 (A9R16_009705), as in step 1 of module M00010.
Step 2: Citrate <=> Isocitrate. Reaction R01325 (A9R16_002645), as in step 2 of module M00010. Then: Reaction R01900 (A9R16_002645), as in step 2 of module M00010. Alternatively: Reaction R01324 (A9R16_002645), as in step 2 of module M00010.
Step 3: Isocitrate <=> 2-Oxoglutarate. Reaction R01899 (icd), as in step 3 of module M00010. Then: Reaction R00268 (icd), as in step 3 of module M00010. Alternatively: Reaction R00267 (icd), as in step 3 of module M00010.
Step 4: 2-Oxoglutarate + Enzyme N6-(lipoyl)lysine => [Dihydrolipoyllysine-residue succinyltransferase] S-succinyldihydrolipoyllysine. Reaction R00621 then R03316 or R01700.
Step 5: [Dihydrolipoyllysine-residue succinyltransferase] S-succinyldihydrolipoyllysine => Succinyl-CoA + Enzyme N6-(dihydrolipoyl)lysine. Reaction R02570.
Step 6: Enzyme N6-(dihydrolipoyl)lysine <=> Enzyme N6-(lipoyl)lysine. Enzyme N6-(dihydrolipoyl)lysine + NAD+ <=> Enzyme N6-(lipoyl)lysine + NADH + H+ (R07618, EC 1.8.1.4). Catalysed by dihydrolipoyl dehydrogenase: A9R16_006420, A9R16_007265, A9R16_012615, A9R16_013390.
Step 7: Succinyl-CoA <=> Succinate. ATP + Succinate + CoA <=> ADP + Orthophosphate + Succinyl-CoA (R00405, EC 6.2.1.5). Catalysed by succinyl-CoA synthetase alpha subunit: sucD (A9R16_009490); succinyl-CoA synthetase beta subunit: sucC (A9R16_009495).
Step 8: Succinate <=> Fumarate. Quinone + Succinate <=> Hydroquinone + Fumarate (R02164, EC 1.3.5.1). Catalysed by succinate dehydrogenase flavoprotein subunit: sdhA (A9R16_006060); succinate dehydrogenase iron-sulfur subunit: A9R16_006065; succinate dehydrogenase cytochrome b subunit: sdhC (A9R16_006050); succinate dehydrogenase membrane anchor subunit: sdhD (A9R16_006055).
Step 9: Fumarate <=> (S)-Malate. Reaction R01082.
Step 10: (S)-Malate <=> Oxaloacetate. (S)-Malate + NAD+ <=> Oxaloacetate + NADH + H+ (R00342, EC 1.1.1.37). Catalysed by malate dehydrogenase: A9R16_012795.

## Methionine salvage pathway (module M00034, partly present)
Step 1: L-Methionine <=> S-Adenosyl-L-methionine. Orthophosphate + Diphosphate + S-Adenosyl-L-methionine <=> ATP + L-Methionine + H2O (R00177, EC 2.5.1.6). Catalysed by S-adenosylmethionine synthetase: metK (A9R16_000655).
Step 2: S-Adenosyl-L-methionine <=> S-Adenosylmethioninamine. S-Adenosyl-L-methionine + H+ <=> S-Adenosylmethioninamine + CO2 (R00178, EC 4.1.1.50). Catalysed by S-adenosylmethionine decarboxylase: speD (A9R16_014740).
Step 3: S-Adenosylmethioninamine <=> 5'-Methylthioadenosine. S-Adenosylmethioninamine + Putrescine <=> 5'-Methylthioadenosine + Spermidine (R01920, EC 2.5.1.16). Catalysed by spermidine synthase: speE (A9R16_014750).
Step 4: 5'-Methylthioadenosine <=> 5-Methylthio-D-ribose. 5'-Methylthioadenosine + H2O <=> Adenine + 5-Methylthio-D-ribose (R01401, EC 3.2.2.9). Catalysed by adenosylhomocysteine nucleosidase: A9R16_011070, A9R16_014105.
Step 5: 5-Methylthio-D-ribose <=> S-Methyl-5-thio-D-ribose 1-phosphate. Reaction R04143.
* Alternative to steps 4-5: 5'-Methylthioadenosine <=> S-Methyl-5-thio-D-ribose 1-phosphate. 5'-Methylthioadenosine + Orthophosphate <=> Adenine + S-Methyl-5-thio-D-ribose 1-phosphate (R01402, EC 2.4.2.28). Catalysed by purine-nucleoside/S-methyl-5'-thioadenosine phosphorylase / adenosine deaminase: pgeF (A9R16_009470).
Step 6: S-Methyl-5-thio-D-ribose 1-phosphate <=> S-Methyl-5-thio-D-ribulose 1-phosphate (R04420, EC 5.3.1.23). Catalysed by methylthioribose-1-phosphate isomerase: mtnA (A9R16_011765).
Step 7: S-Methyl-5-thio-D-ribulose 1-phosphate <=> 2,3-Diketo-5-methylthiopentyl-1-phosphate. S-Methyl-5-thio-D-ribulose 1-phosphate <=> 2,3-Diketo-5-methylthiopentyl-1-phosphate + H2O (R07392, EC 4.2.1.109). Catalysed by methylthioribulose-1-phosphate dehydratase: mtnB (A9R16_000380).
Step 8: 2,3-Diketo-5-methylthiopentyl-1-phosphate <=> 2-Hydroxy-3-keto-5-methylthiopentenyl-1-phosphate (R07393, EC 5.3.2.5). Catalysed by 2,3-diketo-5-methylthiopentyl-1-phosphate enolase: A9R16_000375.
Step 9: 2-Hydroxy-3-keto-5-methylthiopentenyl-1-phosphate <=> 1,2-Dihydroxy-5-(methylthio)pent-1-en-3-one. Reaction R07394.
Step 10: 1,2-Dihydroxy-5-(methylthio)pent-1-en-3-one <=> 4-Methylthio-2-oxobutanoic acid. 1,2-Dihydroxy-5-(methylthio)pent-1-en-3-one + Oxygen <=> 4-Methylthio-2-oxobutanoic acid + Formate (R07364, EC 1.13.11.54). Catalysed by 1,2-dihydroxy-3-keto-5-methylthiopentene dioxygenase: A9R16_000370.
Step 11: 4-Methylthio-2-oxobutanoic acid => L-Methionine. Reaction R07396 or R12507.

## Ubiquinone biosynthesis, prokaryotes, chorismate (+ polyprenyl-PP) => ubiquinol (module M00117, partly present)
Step 1: Chorismate <=> 4-Hydroxybenzoate. 4-Hydroxybenzoate + Pyruvate <=> Chorismate (R01302, EC 4.1.3.40). Catalysed by chorismate lyase / 3-hydroxybenzoate synthase: A9R16_007130.
Step 2: 4-Hydroxybenzoate + all-trans-Polyprenyl diphosphate <=> 4-Hydroxy-3-polyprenylbenzoate. all-trans-Polyprenyl diphosphate + 4-Hydroxybenzoate <=> 4-Hydroxy-3-polyprenylbenzoate + Diphosphate (R05000, EC 2.5.1.39). Catalysed by 4-hydroxybenzoate polyprenyltransferase: ubiA (A9R16_014480).
Step 3: 4-Hydroxy-3-polyprenylbenzoate <=> 2-Polyprenylphenol. 2-Polyprenylphenol + CO2 <=> 4-Hydroxy-3-polyprenylbenzoate (R04985, EC 4.1.1.98). Catalysed by 4-hydroxy-3-polyprenylbenzoate decarboxylase: A9R16_001155.
Step 4: 2-Polyprenylphenol <=> 2-Polyprenyl-6-hydroxyphenol. 2-Polyprenylphenol + NADPH + H+ + Oxygen <=> 2-Polyprenyl-6-hydroxyphenol + NADP+ + H2O (R08768, EC 1.14.13.240). Catalysed by 2-polyprenylphenol 6-hydroxylase: A9R16_001405.
Step 5: 2-Polyprenyl-6-hydroxyphenol <=> 2-Polyprenyl-6-methoxyphenol. 2-Polyprenyl-6-hydroxyphenol + S-Adenosyl-L-methionine <=> 2-Polyprenyl-6-methoxyphenol + S-Adenosyl-L-homocysteine (R08769, EC 2.1.1.222). Catalysed by 2-polyprenyl-6-hydroxyphenyl methylase / 3-demethylubiquinone-9 3-methyltransferase: ubiG (A9R16_011775).
Step 6: 2-Polyprenyl-6-methoxyphenol <=> 2-Methoxy-6-all-trans-polyprenyl-1,4-benzoquinol. 2-Polyprenyl-6-methoxyphenol + Oxygen <=> 2-Methoxy-6-all-trans-polyprenyl-1,4-benzoquinol + H2O (R12658, EC 1.14.13.-). Catalysed by 2-octaprenyl-6-methoxyphenol hydroxylase: A9R16_001410.
Step 7: 2-Methoxy-6-all-trans-polyprenyl-1,4-benzoquinol <=> 5-Methoxy-2-methyl-3-(all-trans-polyprenyl)benzene-1,4-diol. S-Adenosyl-L-methionine + 2-Methoxy-6-all-trans-polyprenyl-1,4-benzoquinol <=> S-Adenosyl-L-homocysteine + 5-Methoxy-2-methyl-3-(all-trans-polyprenyl)benzene-1,4-diol (R09737, EC 2.1.1.201). Catalysed by demethylmenaquinone methyltransferase / 2-methoxy-6-polyprenyl-1,4-benzoquinol methylase: ubiE (A9R16_000790).
Step 8: 5-Methoxy-2-methyl-3-(all-trans-polyprenyl)benzene-1,4-diol <=> 3-Demethylubiquinol. 5-Methoxy-2-methyl-3-(all-trans-polyprenyl)benzene-1,4-diol + Reduced acceptor + Oxygen <=> 3-Demethylubiquinol + Acceptor + H2O (R12067, EC 1.14.99.60). Catalysed by 3-demethoxyubiquinol 3-hydroxylase: coq7 (A9R16_002530).
Step 9: 3-Demethylubiquinol <=> Ubiquinol. S-Adenosyl-L-methionine + 3-Demethylubiquinol <=> S-Adenosyl-L-homocysteine + Ubiquinol (R12657, EC 2.1.1.64). Catalysed by 2-polyprenyl-6-hydroxyphenyl methylase / 3-demethylubiquinone-9 3-methyltransferase: ubiG.

## Reductive citrate cycle (Arnon-Buchanan cycle) (module M00173, partly present)
Step 1: Acetyl-CoA <=> Pyruvate. 2 Reduced ferredoxin + Acetyl-CoA + CO2 + 2 H+ <=> 2 Oxidized ferredoxin + Pyruvate + CoA (R01196, EC 1.2.7.1). Catalysed by pyruvate ferredoxin oxidoreductase alpha subunit: A9R16_007305; pyruvate ferredoxin oxidoreductase beta subunit: A9R16_007300; pyruvate ferredoxin oxidoreductase gamma subunit: A9R16_007310.
Step 2: Pyruvate <=> Phosphoenolpyruvate. ATP + Pyruvate + H2O <=> AMP + Phosphoenolpyruvate + Orthophosphate (R00199, EC 2.7.9.2). Catalysed by pyruvate, water dikinase: ppsA (A9R16_007270).
Step 3: Phosphoenolpyruvate <=> Oxaloacetate. Reaction R00345.
* Alternative to steps 2-3: Pyruvate <=> Oxaloacetate. ATP + Pyruvate + HCO3- <=> ADP + Orthophosphate + Oxaloacetate (R00344, EC 6.4.1.1). Catalysed by pyruvate carboxylase subunit A: A9R16_009005; pyruvate carboxylase subunit B: oadA (A9R16_009010).
Step 4: Oxaloacetate <=> (S)-Malate. Reaction R00342 (A9R16_012795), as in step 10 of module M00009.
Step 5: (S)-Malate <=> Fumarate. Reaction R01082.
Step 6: Fumarate <=> Succinate. Reaction R02164 (sdhA, A9R16_006065, sdhC, sdhD), as in step 8 of module M00009.
Step 7: Succinate <=> Succinyl-CoA. Reaction R00405 (sucD, sucC), as in step 7 of module M00009.
Step 8: Succinyl-CoA <=> 2-Oxoglutarate. Reaction R01197.
Step 9: 2-Oxoglutarate <=> Isocitrate. Reaction R00267 (icd), as in step 3 of module M00010.
Step 10: Isocitrate <=> cis-Aconitate. Reaction R01900 (A9R16_002645), as in step 2 of module M00010.
Step 11: cis-Aconitate <=> Citrate. Reaction R01325 (A9R16_002645), as in step 2 of module M00010.
Step 12: Citrate <=> (3S)-Citryl-CoA. Reaction R01322.
Step 13: (3S)-Citryl-CoA <=> Oxaloacetate + Acetyl-CoA. Reaction R00354.

## Riboflavin biosynthesis, plants and bacteria, GTP => riboflavin/FMN/FAD (module M00125, partly present)
Step 1: GTP <=> 2,5-Diamino-6-(5-phospho-D-ribosylamino)pyrimidin-4(3H)-one. GTP + 4 H2O <=> Formate + 2,5-Diamino-6-(5-phospho-D-ribosylamino)pyrimidin-4(3H)-one + 2 Orthophosphate (R00425, EC 3.5.4.25). Catalysed by 3,4-dihydroxy 2-butanone 4-phosphate synthase / GTP cyclohydrolase II: ribB (A9R16_005195).
Step 2: 2,5-Diamino-6-(5-phospho-D-ribosylamino)pyrimidin-4(3H)-one <=> 5-Amino-6-(5'-phosphoribosylamino)uracil. 2,5-Diamino-6-(5-phospho-D-ribosylamino)pyrimidin-4(3H)-one + H2O <=> 5-Amino-6-(5'-phosphoribosylamino)uracil + Ammonia (R03459, EC 3.5.4.26). Catalysed by diaminohydroxyphosphoribosylaminopyrimidine deaminase / 5-amino-6-(5-phosphoribosylamino)uracil reductase: ribD (A9R16_005175).
Step 3: 5-Amino-6-(5'-phosphoribosylamino)uracil <=> 5-Amino-6-(5'-phospho-D-ribitylamino)uracil. 5-Amino-6-(5'-phospho-D-ribitylamino)uracil + NADP+ <=> 5-Amino-6-(5'-phosphoribosylamino)uracil + NADPH + H+ (R03458, EC 1.1.1.193). Catalysed by diaminohydroxyphosphoribosylaminopyrimidine deaminase / 5-amino-6-(5-phosphoribosylamino)uracil reductase: ribD.
Step 4: 5-Amino-6-(5'-phospho-D-ribitylamino)uracil <=> 5-Amino-6-(1-D-ribitylamino)uracil. Reaction R07280.
Step 5: New starting compound: D-Ribulose 5-phosphate <=> L-3,4-Dihydroxybutan-2-one 4-phosphate. D-Ribulose 5-phosphate <=> L-3,4-Dihydroxybutan-2-one 4-phosphate + Formate (R07281, EC 4.1.99.12). Catalysed by 3,4-dihydroxy 2-butanone 4-phosphate synthase / GTP cyclohydrolase II: ribB.
Step 6: 5-Amino-6-(1-D-ribitylamino)uracil + L-3,4-Dihydroxybutan-2-one 4-phosphate <=> 6,7-Dimethyl-8-(D-ribityl)lumazine. 5-Amino-6-(1-D-ribitylamino)uracil + L-3,4-Dihydroxybutan-2-one 4-phosphate <=> 6,7-Dimethyl-8-(D-ribityl)lumazine + 2 H2O + Orthophosphate (R04457, EC 2.5.1.78). Catalysed by 6,7-dimethyl-8-ribityllumazine synthase: ribE (A9R16_005200).
Step 7: 6,7-Dimethyl-8-(D-ribityl)lumazine <=> Riboflavin. 2 6,7-Dimethyl-8-(D-ribityl)lumazine <=> Riboflavin + 5-Amino-6-(1-D-ribitylamino)uracil (R00066, EC 2.5.1.9). Catalysed by riboflavin synthase: A9R16_005180.
Step 8: Riboflavin <=> FMN. ATP + Riboflavin <=> ADP + FMN (R00549, EC 2.7.1.26). Catalysed by riboflavin kinase / FMN adenylyltransferase: ribF (A9R16_011305).
Step 9: FMN <=> FAD. ATP + FMN <=> Diphosphate + FAD (R00161, EC 2.7.7.2). Catalysed by riboflavin kinase / FMN adenylyltransferase: ribF.

## Methionine biosynthesis, aspartate => homoserine => methionine (module M00017, partly present)
Step 1: L-Aspartate <=> 4-Phospho-L-aspartate. Reaction R00480 (A9R16_005240), as in step 1 of module M00016.
Step 2: 4-Phospho-L-aspartate <=> L-Aspartate 4-semialdehyde. Reaction R02291 (A9R16_009385), as in step 2 of module M00016.
Step 3: L-Aspartate 4-semialdehyde <=> L-Homoserine. Reaction R01773 (A9R16_008480), as in step 3 of module M00018. Alternatively: Reaction R01775 (A9R16_008480), as in step 3 of module M00018.
Step 4: L-Homoserine <=> O-Succinyl-L-homoserine. Succinyl-CoA + L-Homoserine <=> CoA + O-Succinyl-L-homoserine (R01777, EC 2.3.1.46). Catalysed by homoserine O-acetyltransferase/O-succinyltransferase: A9R16_013515.
Step 5: O-Succinyl-L-homoserine <=> L-Cystathionine. Reaction R03260.
Step 6: From the product of step 3: L-Homoserine <=> O-Phospho-L-homoserine. Reaction R01771 (A9R16_015285), as in step 4 of module M00018.
Step 7: O-Phospho-L-homoserine <=> L-Cystathionine. Reaction R13363.
Step 8: L-Cystathionine <=> L-Homocysteine. L-Cystathionine + H2O <=> L-Homocysteine + Ammonia + Pyruvate (R01286, EC 4.4.1.13). Catalysed by cysteine-S-conjugate beta-lyase: A9R16_009020.
Step 9: L-Homocysteine <=> L-Methionine. 5-Methyltetrahydropteroyltri-L-glutamate + L-Homocysteine <=> Tetrahydropteroyltri-L-glutamate + L-Methionine (R04405, EC 2.1.1.14). Catalysed by 5-methyltetrahydropteroyltriglutamate--homocysteine methyltransferase: metE (A9R16_014955).

## C5 isoprenoid biosynthesis, non-mevalonate pathway (module M00096, partly present)
Step 1: D-Glyceraldehyde 3-phosphate + Pyruvate <=> 1-Deoxy-D-xylulose 5-phosphate. Pyruvate + D-Glyceraldehyde 3-phosphate <=> 1-Deoxy-D-xylulose 5-phosphate + CO2 (R05636, EC 2.2.1.7). Catalysed by 1-deoxy-D-xylulose-5-phosphate synthase: dxs (A9R16_012195).
Step 2: 1-Deoxy-D-xylulose 5-phosphate <=> 2-C-Methyl-D-erythritol 4-phosphate. 2-C-Methyl-D-erythritol 4-phosphate + NADP+ <=> 1-Deoxy-D-xylulose 5-phosphate + NADPH + H+ (R05688, EC 1.1.1.267). Catalysed by 1-deoxy-D-xylulose-5-phosphate reductoisomerase: dxr (A9R16_005970).
Step 3: 2-C-Methyl-D-erythritol 4-phosphate <=> 4-(Cytidine 5'-diphospho)-2-C-methyl-D-erythritol. 2-C-Methyl-D-erythritol 4-phosphate + CTP <=> 4-(Cytidine 5'-diphospho)-2-C-methyl-D-erythritol + Diphosphate (R05633, EC 2.7.7.60). Catalysed by 2-C-methyl-D-erythritol 4-phosphate cytidylyltransferase: ispD (A9R16_004900).
Step 4: 4-(Cytidine 5'-diphospho)-2-C-methyl-D-erythritol <=> 2-Phospho-4-(cytidine 5'-diphospho)-2-C-methyl-D-erythritol. 4-(Cytidine 5'-diphospho)-2-C-methyl-D-erythritol + ATP <=> 2-Phospho-4-(cytidine 5'-diphospho)-2-C-methyl-D-erythritol + ADP (R05634, EC 2.7.1.148). Catalysed by 4-diphosphocytidyl-2-C-methyl-D-erythritol kinase: ispE (A9R16_002010).
Step 5: 2-Phospho-4-(cytidine 5'-diphospho)-2-C-methyl-D-erythritol <=> 2-C-Methyl-D-erythritol 2,4-cyclodiphosphate. 2-Phospho-4-(cytidine 5'-diphospho)-2-C-methyl-D-erythritol <=> 2-C-Methyl-D-erythritol 2,4-cyclodiphosphate + CMP (R05637, EC 4.6.1.12). Catalysed by 2-C-methyl-D-erythritol 2,4-cyclodiphosphate synthase: ispF (A9R16_004905).
Step 6: 2-C-Methyl-D-erythritol 2,4-cyclodiphosphate <=> 1-Hydroxy-2-methyl-2-butenyl 4-diphosphate. 2-C-Methyl-D-erythritol 2,4-cyclodiphosphate + 2 Reduced ferredoxin <=> 1-Hydroxy-2-methyl-2-butenyl 4-diphosphate + H2O + 2 Oxidized ferredoxin (R08689, EC 1.17.7.1). Catalysed by (E)-4-hydroxy-3-methylbut-2-enyl-diphosphate synthase: ispG (A9R16_005615). Alternatively: 1-Hydroxy-2-methyl-2-butenyl 4-diphosphate + H2O + Oxidized flavodoxin <=> 2-C-Methyl-D-erythritol 2,4-cyclodiphosphate + Reduced flavodoxin (R10859, EC 1.17.7.3). Catalysed by (E)-4-hydroxy-3-methylbut-2-enyl-diphosphate synthase: ispG.
Step 7: 1-Hydroxy-2-methyl-2-butenyl 4-diphosphate <=> Isopentenyl diphosphate. 1-Hydroxy-2-methyl-2-butenyl 4-diphosphate + 2 Reduced ferredoxin + 2 H+ <=> Isopentenyl diphosphate + 2 Oxidized ferredoxin + H2O (R05884, EC 1.17.7.4). Catalysed by 4-hydroxy-3-methylbut-2-en-1-yl diphosphate reductase: ispH (A9R16_011135), ispH (A9R16_011285).
Step 8: Isopentenyl diphosphate <=> Dimethylallyl diphosphate. Reaction R01123.

## Ubiquinone biosynthesis, O2-independent, prokaryotes, chorismate (+ polyprenyl-PP) => ubiquinol (module M00989, partly present)
Step 1: Chorismate <=> 4-Hydroxybenzoate. Reaction R01302 (A9R16_007130), as in step 1 of module M00117.
Step 2: 4-Hydroxybenzoate + all-trans-Polyprenyl diphosphate <=> 4-Hydroxy-3-polyprenylbenzoate. Reaction R05000 (ubiA), as in step 2 of module M00117.
Step 3: 4-Hydroxy-3-polyprenylbenzoate <=> 2-Polyprenylphenol. Reaction R04985 (A9R16_001155), as in step 3 of module M00117.
Step 4: 2-Polyprenylphenol <=> 2-Polyprenyl-6-hydroxyphenol. 2-Polyprenylphenol + Prephenate + Acceptor <=> 2-Polyprenyl-6-hydroxyphenol + Phenylpyruvate + CO2 + Reduced acceptor (R13439, EC 1.97.1.15). Catalysed by 2-(all-trans-polyprenyl)phenol 6-hydroxylase (prephenate) UbiU: A9R16_001120; 2-(all-trans-polyprenyl)phenol 6-hydroxylase (prephenate) UbiV: A9R16_001125.
Step 5: 2-Polyprenyl-6-hydroxyphenol <=> 2-Polyprenyl-6-methoxyphenol. Reaction R08769 (ubiG), as in step 5 of module M00117.
Step 6: 2-Polyprenyl-6-methoxyphenol <=> 2-Methoxy-6-all-trans-polyprenyl-1,4-benzoquinol. 2-Polyprenyl-6-methoxyphenol + Prephenate + Acceptor <=> 2-Methoxy-6-all-trans-polyprenyl-1,4-benzoquinol + Phenylpyruvate + CO2 + Reduced acceptor (R13440, EC 1.97.1.15). Catalysed by 2-(all-trans-polyprenyl)phenol 6-hydroxylase (prephenate) UbiU: A9R16_001120; 2-(all-trans-polyprenyl)phenol 6-hydroxylase (prephenate) UbiV: A9R16_001125.
Step 7: 2-Methoxy-6-all-trans-polyprenyl-1,4-benzoquinol <=> 5-Methoxy-2-methyl-3-(all-trans-polyprenyl)benzene-1,4-diol. Reaction R09737 (ubiE), as in step 7 of module M00117.
Step 8: 5-Methoxy-2-methyl-3-(all-trans-polyprenyl)benzene-1,4-diol <=> 3-Demethylubiquinol. 5-Methoxy-2-methyl-3-(all-trans-polyprenyl)benzene-1,4-diol + Prephenate + Acceptor <=> 3-Demethylubiquinol + Phenylpyruvate + CO2 + Reduced acceptor (R13441, EC 1.97.1.15). Catalysed by 2-(all-trans-polyprenyl)phenol 6-hydroxylase (prephenate) UbiU: A9R16_001120; 2-(all-trans-polyprenyl)phenol 6-hydroxylase (prephenate) UbiV: A9R16_001125.
Step 9: 3-Demethylubiquinol <=> Ubiquinol. Reaction R12657 (ubiG), as in step 9 of module M00117.

## De novo pyrimidine biosynthesis, glutamine (+ PRPP) => UMP (module M00051, partly present)
Step 1: L-Glutamine <=> Carbamoyl phosphate. 2 ATP + L-Glutamine + HCO3- + H2O <=> 2 ADP + Orthophosphate + L-Glutamate + Carbamoyl phosphate (R00575, EC 6.3.5.5). Catalysed by carbamoyl-phosphate synthase large subunit: carB (A9R16_012025); carbamoyl-phosphate synthase small subunit: carA (A9R16_012030).
Step 2: Carbamoyl phosphate <=> N-Carbamoyl-L-aspartate. Carbamoyl phosphate + L-Aspartate <=> Orthophosphate + N-Carbamoyl-L-aspartate (R01397, EC 2.1.3.2). Catalysed by aspartate carbamoyltransferase catalytic subunit: A9R16_002330.
Step 3: N-Carbamoyl-L-aspartate <=> (S)-Dihydroorotate. (S)-Dihydroorotate + H2O <=> N-Carbamoyl-L-aspartate (R01993, EC 3.5.2.3). Catalysed by dihydroorotase: A9R16_002325, pyrC (A9R16_004570), pyrC (A9R16_013880).
Step 4: (S)-Dihydroorotate <=> Orotate. (S)-Dihydroorotate + Quinone <=> Orotate + Hydroquinone (R01868, EC 1.3.5.2). Catalysed by dihydroorotate dehydrogenase: A9R16_009635.
Step 5: Orotate + 5-Phospho-alpha-D-ribose 1-diphosphate <=> Orotidine 5'-phosphate. Orotidine 5'-phosphate + Diphosphate <=> Orotate + 5-Phospho-alpha-D-ribose 1-diphosphate (R01870, EC 2.4.2.10). Catalysed by orotate phosphoribosyltransferase: pyrE (A9R16_013540).
Step 6: Orotidine 5'-phosphate <=> UMP. Orotidine 5'-phosphate <=> UMP + CO2 (R00965, EC 4.1.1.23). Catalysed by orotidine-5'-phosphate decarboxylase: pyrF (A9R16_004765).

## Thiamine biosynthesis, prokaryotes, AIR (+ DXP/glycine) => TMP/TPP (module M00895, partly present)
Step 1: Sulfur-carrier protein <=> Adenylyl-[sulfur-carrier protein]. Reaction R07459.
Step 2: Adenylyl-[sulfur-carrier protein] <=> Thiocarboxy-[sulfur-carrier protein]. Reaction R07461.
Step 3: New starting compound: Glycine <=> Iminoglycine. Glycine + Oxygen <=> Iminoglycine + Hydrogen peroxide (R07463, EC 1.4.3.19). Catalysed by glycine oxidase: thiO (A9R16_011280).
Step 4: 1-Deoxy-D-xylulose 5-phosphate + Iminoglycine + Thiocarboxy-[sulfur-carrier protein] <=> 2-[(2R,5Z)-2-Carboxy-4-methylthiazol-5(2H)-ylidene]ethyl phosphate. 1-Deoxy-D-xylulose 5-phosphate + Iminoglycine + Thiocarboxy-[sulfur-carrier protein] <=> 2-[(2R,5Z)-2-Carboxy-4-methylthiazol-5(2H)-ylidene]ethyl phosphate + Sulfur-carrier protein + 2 H2O (R10247, EC 2.8.1.10). Catalysed by thiazole synthase: A9R16_000035.
Step 5: 2-[(2R,5Z)-2-Carboxy-4-methylthiazol-5(2H)-ylidene]ethyl phosphate <=> 2-(2-Carboxy-4-methylthiazol-5-yl)ethyl phosphate. Reaction R09977.
Step 6: New starting compound: Aminoimidazole ribotide <=> 4-Amino-2-methyl-5-(phosphooxymethyl)pyrimidine. Aminoimidazole ribotide + S-Adenosyl-L-methionine <=> 4-Amino-2-methyl-5-(phosphooxymethyl)pyrimidine + 5'-Deoxyadenosine + L-Methionine + Formate + CO (R03472, EC 4.1.99.17). Catalysed by phosphomethylpyrimidine synthase: thiC (A9R16_000235).
Step 7: 4-Amino-2-methyl-5-(phosphooxymethyl)pyrimidine <=> 4-Amino-5-hydroxymethyl-2-methylpyrimidine diphosphate. ATP + 4-Amino-2-methyl-5-(phosphooxymethyl)pyrimidine <=> ADP + 4-Amino-5-hydroxymethyl-2-methylpyrimidine diphosphate (R04509, EC 2.7.4.7). Catalysed by hydroxymethylpyrimidine/phosphomethylpyrimidine kinase: A9R16_000575.
Step 8: 4-Amino-5-hydroxymethyl-2-methylpyrimidine diphosphate + 2-(2-Carboxy-4-methylthiazol-5-yl)ethyl phosphate <=> Thiamin monophosphate. 4-Amino-5-hydroxymethyl-2-methylpyrimidine diphosphate + 2-(2-Carboxy-4-methylthiazol-5-yl)ethyl phosphate <=> Thiamin monophosphate + Diphosphate + CO2 (R10712, EC 2.5.1.3). Catalysed by thiamine-phosphate pyrophosphorylase: thiE (A9R16_000580).
Step 9: Thiamin monophosphate <=> Thiamin diphosphate. ATP + Thiamin monophosphate <=> ADP + Thiamin diphosphate (R00617, EC 2.7.4.16). Catalysed by thiamine-monophosphate kinase: thiL (A9R16_005210).
